Pathway: Metabolic pathways - Klebsiella pneumoniae 30684/NJST258_2 (part 3 of 11)
KEGG pathway kps01100
Organism: Klebsiella pneumoniae 30684/NJST258_2 (Prokaryotes > Bacteria > Enterobacteria > Klebsiella)
The steps and any description are KEGG's general ones. This genome's genes are matched to them by orthology.

## Cobalamin biosynthesis, cobyrinate a,c-diamide => cobalamin (module M00122, complete in this genome)
7. N1-(5-Phospho-alpha-D-ribosyl)-5,6-dimethylbenzimidazole <=> alpha-Ribazole. N1-(5-Phospho-alpha-D-ribosyl)-5,6-dimethylbenzimidazole + H2O <=> alpha-Ribazole + Orthophosphate (R04594, EC 3.1.3.73). Catalysed by alpha-ribazole phosphatase: KPNJ2_03898.
8. Adenosine-GDP-cobinamide + alpha-Ribazole <=> Cobamide coenzyme. Cobamide coenzyme + GMP <=> Adenosine-GDP-cobinamide + alpha-Ribazole (R05223, EC 2.7.8.26). Catalysed by adenosylcobinamide-GDP ribazoletransferase: KPNJ2_01876.

## Pimeloyl-ACP biosynthesis, BioC-BioH pathway, malonyl-ACP => pimeloyl-ACP (module M00572, complete in this genome)
1. Malonyl-[acyl-carrier protein] <=> Malonyl-[acp] methyl ester. S-Adenosyl-L-methionine + Malonyl-[acyl-carrier protein] <=> S-Adenosyl-L-homocysteine + Malonyl-[acp] methyl ester (R09543, EC 2.1.1.197). Catalysed by malonyl-CoA O-methyltransferase: KPNJ2_03773.
2. Malonyl-[acp] methyl ester <=> 3-Ketoglutaryl-[acp] methyl ester. Malonyl-[acp] methyl ester + Malonyl-[acyl-carrier protein] <=> 3-Ketoglutaryl-[acp] methyl ester + CO2 + Acyl-carrier protein (R10115, EC 2.3.1.179, 2.3.1.41). Catalysed by 3-oxoacyl-[acyl-carrier-protein] synthase I: KPNJ2_01594; 3-oxoacyl-[acyl-carrier-protein] synthase II: KPNJ2_02669, KPNJ2_03424.
3. 3-Ketoglutaryl-[acp] methyl ester <=> 3-Hydroxyglutaryl-[acp] methyl ester. 3-Ketoglutaryl-[acp] methyl ester + NADPH + H+ <=> 3-Hydroxyglutaryl-[acp] methyl ester + NADP+ (R10116, EC 1.1.1.100). Catalysed by 3-oxoacyl-[acyl-carrier protein] reductase: KPNJ2_02761, KPNJ2_03426, KPNJ2_04006, KPNJ2_04409.
4. 3-Hydroxyglutaryl-[acp] methyl ester <=> Enoylglutaryl-[acp] methyl ester. 3-Hydroxyglutaryl-[acp] methyl ester <=> Enoylglutaryl-[acp] methyl ester + H2O (R10117, EC 4.2.1.59). Catalysed by 3-hydroxyacyl-[acyl-carrier-protein] dehydratase: KPNJ2_04479.
5. Enoylglutaryl-[acp] methyl ester <=> Glutaryl-[acp] methyl ester. Enoylglutaryl-[acp] methyl ester + NADPH + H+ <=> Glutaryl-[acp] methyl ester + NADP+ (R10118, EC 1.3.1.10). Catalysed by enoyl-[acyl-carrier protein] reductase I: KPNJ2_03206.
6. Glutaryl-[acp] methyl ester <=> 3-Ketopimeloyl-[acp] methyl ester. Glutaryl-[acp] methyl ester + Malonyl-[acyl-carrier protein] <=> 3-Ketopimeloyl-[acp] methyl ester + CO2 + Acyl-carrier protein (R10119, EC 2.3.1.179, 2.3.1.41). Catalysed by 3-oxoacyl-[acyl-carrier-protein] synthase I: KPNJ2_01594; 3-oxoacyl-[acyl-carrier-protein] synthase II: KPNJ2_02669, KPNJ2_03424.
7. 3-Ketopimeloyl-[acp] methyl ester <=> 3-Hydroxypimeloyl-[acp] methyl ester. 3-Ketopimeloyl-[acp] methyl ester + NADPH + H+ <=> 3-Hydroxypimeloyl-[acp] methyl ester + NADP+ (R10120, EC 1.1.1.100). Catalysed by 3-oxoacyl-[acyl-carrier protein] reductase: KPNJ2_02761, KPNJ2_03426, KPNJ2_04006, KPNJ2_04409.
8. 3-Hydroxypimeloyl-[acp] methyl ester <=> Enoylpimeloyl-[acp] methyl ester. 3-Hydroxypimeloyl-[acp] methyl ester <=> Enoylpimeloyl-[acp] methyl ester + H2O (R10121, EC 4.2.1.59). Catalysed by 3-hydroxyacyl-[acyl-carrier-protein] dehydratase: KPNJ2_04479.
9. Enoylpimeloyl-[acp] methyl ester <=> Pimeloyl-[acyl-carrier protein] methyl ester. Enoylpimeloyl-[acp] methyl ester + NADPH + H+ <=> Pimeloyl-[acyl-carrier protein] methyl ester + NADP+ (R10122, EC 1.3.1.10). Catalysed by enoyl-[acyl-carrier protein] reductase I: KPNJ2_03206.
10. Pimeloyl-[acyl-carrier protein] methyl ester <=> Pimeloyl-[acyl-carrier protein]. Pimeloyl-[acyl-carrier protein] methyl ester + H2O <=> Pimeloyl-[acyl-carrier protein] + Methanol (R09725, EC 3.1.1.85). Catalysed by pimeloyl-[acyl-carrier protein] methyl ester esterase: KPNJ2_00352.

## Riboflavin biosynthesis, plants and bacteria, GTP => riboflavin/FMN/FAD (module M00125, complete in this genome)
1. GTP <=> 2,5-Diamino-6-(5-phospho-D-ribosylamino)pyrimidin-4(3H)-one. GTP + 4 H2O <=> Formate + 2,5-Diamino-6-(5-phospho-D-ribosylamino)pyrimidin-4(3H)-one + 2 Orthophosphate (R00425, EC 3.5.4.25). Catalysed by GTP cyclohydrolase II: KPNJ2_03218.
2. 2,5-Diamino-6-(5-phospho-D-ribosylamino)pyrimidin-4(3H)-one <=> 5-Amino-6-(5'-phosphoribosylamino)uracil. 2,5-Diamino-6-(5-phospho-D-ribosylamino)pyrimidin-4(3H)-one + H2O <=> 5-Amino-6-(5'-phosphoribosylamino)uracil + Ammonia (R03459, EC 3.5.4.26). Catalysed by diaminohydroxyphosphoribosylaminopyrimidine deaminase / 5-amino-6-(5-phosphoribosylamino)uracil reductase: KPNJ2_04279.
3. 5-Amino-6-(5'-phosphoribosylamino)uracil <=> 5-Amino-6-(5'-phospho-D-ribitylamino)uracil. 5-Amino-6-(5'-phospho-D-ribitylamino)uracil + NADP+ <=> 5-Amino-6-(5'-phosphoribosylamino)uracil + NADPH + H+ (R03458, EC 1.1.1.193). Catalysed by diaminohydroxyphosphoribosylaminopyrimidine deaminase / 5-amino-6-(5-phosphoribosylamino)uracil reductase: KPNJ2_04279.
4. 5-Amino-6-(5'-phospho-D-ribitylamino)uracil <=> 5-Amino-6-(1-D-ribitylamino)uracil. 5-Amino-6-(5'-phospho-D-ribitylamino)uracil + H2O <=> 5-Amino-6-(1-D-ribitylamino)uracil + Orthophosphate (R07280, EC 3.1.3.104). Catalysed by FMN hydrolase / 5-amino-6-(5-phospho-D-ribitylamino)uracil phosphatase: KPNJ2_03687; FMN hydrolase / 5-amino-6-(5-phospho-D-ribitylamino)uracil phosphatase: KPNJ2_05241.
5. New starting compound: D-Ribulose 5-phosphate <=> L-3,4-Dihydroxybutan-2-one 4-phosphate. D-Ribulose 5-phosphate <=> L-3,4-Dihydroxybutan-2-one 4-phosphate + Formate (R07281, EC 4.1.99.12). Catalysed by 3,4-dihydroxy 2-butanone 4-phosphate synthase: KPNJ2_00754.
6. 5-Amino-6-(1-D-ribitylamino)uracil + L-3,4-Dihydroxybutan-2-one 4-phosphate <=> 6,7-Dimethyl-8-(D-ribityl)lumazine. 5-Amino-6-(1-D-ribitylamino)uracil + L-3,4-Dihydroxybutan-2-one 4-phosphate <=> 6,7-Dimethyl-8-(D-ribityl)lumazine + 2 H2O + Orthophosphate (R04457, EC 2.5.1.78). Catalysed by 6,7-dimethyl-8-ribityllumazine synthase: KPNJ2_04278.
7. 6,7-Dimethyl-8-(D-ribityl)lumazine <=> Riboflavin. 2 6,7-Dimethyl-8-(D-ribityl)lumazine <=> Riboflavin + 5-Amino-6-(1-D-ribitylamino)uracil (R00066, EC 2.5.1.9). Catalysed by riboflavin synthase: KPNJ2_02425.
8. Riboflavin <=> FMN. ATP + Riboflavin <=> ADP + FMN (R00549, EC 2.7.1.26). Catalysed by riboflavin kinase / FMN adenylyltransferase: KPNJ2_04676.
9. FMN <=> FAD. ATP + FMN <=> Diphosphate + FAD (R00161, EC 2.7.7.2). Catalysed by riboflavin kinase / FMN adenylyltransferase: KPNJ2_04676.

## Menaquinone biosynthesis, chorismate (+ polyprenyl-PP) => menaquinol (module M00116, complete in this genome)
1. Chorismate <=> Isochorismate (R01717, EC 5.4.4.2). Catalysed by isochorismate synthase: KPNJ2_04015; menaquinone-specific isochorismate synthase: KPNJ2_01650.
2. Isochorismate <=> 2-Succinyl-5-enolpyruvyl-6-hydroxy-3-cyclohexene-1-carboxylate. Isochorismate + 2-Oxoglutarate <=> 2-Succinyl-5-enolpyruvyl-6-hydroxy-3-cyclohexene-1-carboxylate + CO2 (R08165, EC 2.2.1.9). Catalysed by 2-succinyl-5-enolpyruvyl-6-hydroxy-3-cyclohexene-1-carboxylate synthase: KPNJ2_01651.
3. 2-Succinyl-5-enolpyruvyl-6-hydroxy-3-cyclohexene-1-carboxylate <=> (1R,6R)-6-Hydroxy-2-succinylcyclohexa-2,4-diene-1-carboxylate. 2-Succinyl-5-enolpyruvyl-6-hydroxy-3-cyclohexene-1-carboxylate <=> (1R,6R)-6-Hydroxy-2-succinylcyclohexa-2,4-diene-1-carboxylate + Pyruvate (R08166, EC 4.2.99.20). Catalysed by 2-succinyl-6-hydroxy-2,4-cyclohexadiene-1-carboxylate synthase: KPNJ2_01652.
4. (1R,6R)-6-Hydroxy-2-succinylcyclohexa-2,4-diene-1-carboxylate <=> 2-Succinylbenzoate. 2-Succinylbenzoate + H2O <=> (1R,6R)-6-Hydroxy-2-succinylcyclohexa-2,4-diene-1-carboxylate (R04031, EC 4.2.1.113). Catalysed by o-succinylbenzoate synthase: KPNJ2_01654.
5. 2-Succinylbenzoate <=> 2-Succinylbenzoyl-CoA. ATP + 2-Succinylbenzoate + CoA <=> AMP + Diphosphate + 2-Succinylbenzoyl-CoA (R04030, EC 6.2.1.26). Catalysed by o-succinylbenzoate---CoA ligase: KPNJ2_01655.
6. 2-Succinylbenzoyl-CoA <=> 1,4-Dihydroxy-2-naphthoyl-CoA. 2-Succinylbenzoyl-CoA <=> 1,4-Dihydroxy-2-naphthoyl-CoA + H2O (R07263, EC 4.1.3.36). Catalysed by naphthoate synthase: KPNJ2_01653.
7. 1,4-Dihydroxy-2-naphthoyl-CoA <=> 1,4-Dihydroxy-2-naphthoate. 1,4-Dihydroxy-2-naphthoyl-CoA + H2O <=> 1,4-Dihydroxy-2-naphthoate + CoA (R07262, EC 3.1.2.28). Catalysed by 1,4-dihydroxy-2-naphthoyl-CoA hydrolase: KPNJ2_02259.
8. 1,4-Dihydroxy-2-naphthoate + all-trans-Polyprenyl diphosphate <=> Demethylmenaquinol. all-trans-Polyprenyl diphosphate + 1,4-Dihydroxy-2-naphthoate <=> Demethylmenaquinol + Diphosphate + CO2 (R10757, EC 2.5.1.74). Catalysed by 1,4-dihydroxy-2-naphthoate polyprenyltransferase: KPNJ2_05328.
9. Demethylmenaquinol <=> Menaquinol. Demethylmenaquinol + S-Adenosyl-L-methionine <=> Menaquinol + S-Adenosyl-L-homocysteine (R09736, EC 2.1.1.163). Catalysed by demethylmenaquinone methyltransferase / 2-methoxy-6-polyprenyl-1,4-benzoquinol methylase: KPNJ2_05222.

## Ubiquinone biosynthesis, prokaryotes, chorismate (+ polyprenyl-PP) => ubiquinol (module M00117, complete in this genome)
1. Chorismate <=> 4-Hydroxybenzoate. 4-Hydroxybenzoate + Pyruvate <=> Chorismate (R01302, EC 4.1.3.40). Catalysed by chorismate lyase: KPNJ2_05163.
2. 4-Hydroxybenzoate + all-trans-Polyprenyl diphosphate <=> 4-Hydroxy-3-polyprenylbenzoate. all-trans-Polyprenyl diphosphate + 4-Hydroxybenzoate <=> 4-Hydroxy-3-polyprenylbenzoate + Diphosphate (R05000, EC 2.5.1.39). Catalysed by 4-hydroxybenzoate polyprenyltransferase: KPNJ2_05162.
3. 4-Hydroxy-3-polyprenylbenzoate <=> 2-Polyprenylphenol. 2-Polyprenylphenol + CO2 <=> 4-Hydroxy-3-polyprenylbenzoate (R04985, EC 4.1.1.98). Catalysed by 4-hydroxy-3-polyprenylbenzoate decarboxylase: KPNJ2_05213; flavin prenyltransferase: KPNJ2_01172, KPNJ2_01607.
4. 2-Polyprenylphenol <=> 2-Polyprenyl-6-hydroxyphenol. 2-Polyprenylphenol + NADPH + H+ + Oxygen <=> 2-Polyprenyl-6-hydroxyphenol + NADP+ + H2O (R08768, EC 1.14.13.240). Catalysed by 2-polyprenylphenol 6-hydroxylase: KPNJ2_00928.
5. 2-Polyprenyl-6-hydroxyphenol <=> 2-Polyprenyl-6-methoxyphenol. 2-Polyprenyl-6-hydroxyphenol + S-Adenosyl-L-methionine <=> 2-Polyprenyl-6-methoxyphenol + S-Adenosyl-L-homocysteine (R08769, EC 2.1.1.222). Catalysed by 2-polyprenyl-6-hydroxyphenyl methylase / 3-demethylubiquinone-9 3-methyltransferase: KPNJ2_01676.
6. 2-Polyprenyl-6-methoxyphenol <=> 2-Methoxy-6-all-trans-polyprenyl-1,4-benzoquinol. 2-Polyprenyl-6-methoxyphenol + Oxygen <=> 2-Methoxy-6-all-trans-polyprenyl-1,4-benzoquinol + H2O (R12658, EC 1.14.13.-). Catalysed by 2-octaprenyl-6-methoxyphenol hydroxylase: KPNJ2_00927.
7. 2-Methoxy-6-all-trans-polyprenyl-1,4-benzoquinol <=> 5-Methoxy-2-methyl-3-(all-trans-polyprenyl)benzene-1,4-diol. S-Adenosyl-L-methionine + 2-Methoxy-6-all-trans-polyprenyl-1,4-benzoquinol <=> S-Adenosyl-L-homocysteine + 5-Methoxy-2-methyl-3-(all-trans-polyprenyl)benzene-1,4-diol (R09737, EC 2.1.1.201). Catalysed by demethylmenaquinone methyltransferase / 2-methoxy-6-polyprenyl-1,4-benzoquinol methylase: KPNJ2_05222.
8. 5-Methoxy-2-methyl-3-(all-trans-polyprenyl)benzene-1,4-diol <=> 3-Demethylubiquinol. 5-Methoxy-2-methyl-3-(all-trans-polyprenyl)benzene-1,4-diol + Reduced acceptor + Oxygen <=> 3-Demethylubiquinol + Acceptor + H2O (R12067, EC 1.14.99.60). Catalysed by 3-demethoxyubiquinol 3-hydroxylase: KPNJ2_03876.
9. 3-Demethylubiquinol <=> Ubiquinol. S-Adenosyl-L-methionine + 3-Demethylubiquinol <=> S-Adenosyl-L-homocysteine + Ubiquinol (R12657, EC 2.1.1.64). Catalysed by 2-polyprenyl-6-hydroxyphenyl methylase / 3-demethylubiquinone-9 3-methyltransferase: KPNJ2_01676.

## C5 isoprenoid biosynthesis, non-mevalonate pathway (module M00096, complete in this genome)
1. D-Glyceraldehyde 3-phosphate + Pyruvate <=> 1-Deoxy-D-xylulose 5-phosphate. Pyruvate + D-Glyceraldehyde 3-phosphate <=> 1-Deoxy-D-xylulose 5-phosphate + CO2 (R05636, EC 2.2.1.7). Catalysed by 1-deoxy-D-xylulose-5-phosphate synthase: KPNJ2_04273.
2. 1-Deoxy-D-xylulose 5-phosphate <=> 2-C-Methyl-D-erythritol 4-phosphate. 2-C-Methyl-D-erythritol 4-phosphate + NADP+ <=> 1-Deoxy-D-xylulose 5-phosphate + NADPH + H+ (R05688, EC 1.1.1.267). Catalysed by 1-deoxy-D-xylulose-5-phosphate reductoisomerase: KPNJ2_04486.
3. 2-C-Methyl-D-erythritol 4-phosphate <=> 4-(Cytidine 5'-diphospho)-2-C-methyl-D-erythritol. 2-C-Methyl-D-erythritol 4-phosphate + CTP <=> 4-(Cytidine 5'-diphospho)-2-C-methyl-D-erythritol + Diphosphate (R05633, EC 2.7.7.60). Catalysed by 2-C-methyl-D-erythritol 4-phosphate cytidylyltransferase: KPNJ2_01161.
4. 4-(Cytidine 5'-diphospho)-2-C-methyl-D-erythritol <=> 2-Phospho-4-(cytidine 5'-diphospho)-2-C-methyl-D-erythritol. 4-(Cytidine 5'-diphospho)-2-C-methyl-D-erythritol + ATP <=> 2-Phospho-4-(cytidine 5'-diphospho)-2-C-methyl-D-erythritol + ADP (R05634, EC 2.7.1.148). Catalysed by 4-diphosphocytidyl-2-C-methyl-D-erythritol kinase: KPNJ2_02166.
5. 2-Phospho-4-(cytidine 5'-diphospho)-2-C-methyl-D-erythritol <=> 2-C-Methyl-D-erythritol 2,4-cyclodiphosphate. 2-Phospho-4-(cytidine 5'-diphospho)-2-C-methyl-D-erythritol <=> 2-C-Methyl-D-erythritol 2,4-cyclodiphosphate + CMP (R05637, EC 4.6.1.12). Catalysed by 2-C-methyl-D-erythritol 2,4-cyclodiphosphate synthase: KPNJ2_01162.
6. 2-C-Methyl-D-erythritol 2,4-cyclodiphosphate <=> 1-Hydroxy-2-methyl-2-butenyl 4-diphosphate. 2-C-Methyl-D-erythritol 2,4-cyclodiphosphate + 2 Reduced ferredoxin <=> 1-Hydroxy-2-methyl-2-butenyl 4-diphosphate + H2O + 2 Oxidized ferredoxin (R08689, EC 1.17.7.1). Catalysed by (E)-4-hydroxy-3-methylbut-2-enyl-diphosphate synthase: KPNJ2_01461. Alternatively: 1-Hydroxy-2-methyl-2-butenyl 4-diphosphate + H2O + Oxidized flavodoxin <=> 2-C-Methyl-D-erythritol 2,4-cyclodiphosphate + Reduced flavodoxin (R10859, EC 1.17.7.3). Catalysed by (E)-4-hydroxy-3-methylbut-2-enyl-diphosphate synthase: KPNJ2_01461.
7. 1-Hydroxy-2-methyl-2-butenyl 4-diphosphate <=> Isopentenyl diphosphate. 1-Hydroxy-2-methyl-2-butenyl 4-diphosphate + 2 Reduced ferredoxin + 2 H+ <=> Isopentenyl diphosphate + 2 Oxidized ferredoxin + H2O (R05884, EC 1.17.7.4). Catalysed by 4-hydroxy-3-methylbut-2-en-1-yl diphosphate reductase: KPNJ2_04672.
8. Isopentenyl diphosphate <=> Dimethylallyl diphosphate (R01123, EC 5.3.3.2). Catalysed by isopentenyl-diphosphate Delta-isomerase: KPNJ2_00951.

## Phenylacetate degradation, phenylaxetate => acetyl-CoA/succinyl-CoA (module M00878, complete in this genome)
1. Phenylacetic acid <=> Phenylacetyl-CoA. ATP + Phenylacetic acid + CoA <=> AMP + Diphosphate + Phenylacetyl-CoA (R02539, EC 6.2.1.30). Catalysed by phenylacetate-CoA ligase: KPNJ2_03018.
2. Phenylacetyl-CoA <=> 2-(1,2-Epoxy-1,2-dihydrophenyl)acetyl-CoA. Phenylacetyl-CoA + Oxygen + NADPH + H+ <=> 2-(1,2-Epoxy-1,2-dihydrophenyl)acetyl-CoA + H2O + NADP+ (R09838, EC 1.14.13.149). Catalysed by ring-1,2-phenylacetyl-CoA epoxidase subunit PaaA: KPNJ2_03028; ring-1,2-phenylacetyl-CoA epoxidase subunit PaaB: KPNJ2_03027; ring-1,2-phenylacetyl-CoA epoxidase subunit PaaC: KPNJ2_03026; ring-1,2-phenylacetyl-CoA epoxidase subunit PaaD: KPNJ2_03025; ring-1,2-phenylacetyl-CoA epoxidase subunit PaaE: KPNJ2_03024.
3. 2-(1,2-Epoxy-1,2-dihydrophenyl)acetyl-CoA <=> 2-Oxepin-2(3H)-ylideneacetyl-CoA (R09837, EC 5.3.3.18). Catalysed by 2-(1,2-epoxy-1,2-dihydrophenyl)acetyl-CoA isomerase: KPNJ2_03022.
4. 2-Oxepin-2(3H)-ylideneacetyl-CoA <=> 3-Oxo-5,6-dehydrosuberyl-CoA semialdehyde. 2-Oxepin-2(3H)-ylideneacetyl-CoA + H2O <=> 3-Oxo-5,6-dehydrosuberyl-CoA semialdehyde (R09836, EC 3.3.2.12). Catalysed by oxepin-CoA hydrolase / 3-oxo-5,6-dehydrosuberyl-CoA semialdehyde dehydrogenase: KPNJ2_03029.
5. 3-Oxo-5,6-dehydrosuberyl-CoA semialdehyde <=> 3-Oxo-5,6-dehydrosuberyl-CoA. 3-Oxo-5,6-dehydrosuberyl-CoA semialdehyde + NADP+ + H2O <=> 3-Oxo-5,6-dehydrosuberyl-CoA + NADPH + H+ (R09820, EC 1.2.1.91). Catalysed by oxepin-CoA hydrolase / 3-oxo-5,6-dehydrosuberyl-CoA semialdehyde dehydrogenase: KPNJ2_03029.
6. 3-Oxo-5,6-dehydrosuberyl-CoA <=> 5-Carboxy-2-pentenoyl-CoA. 3-Oxo-5,6-dehydrosuberyl-CoA + CoA <=> 5-Carboxy-2-pentenoyl-CoA + Acetyl-CoA (R09839, EC 2.3.1.223). Catalysed by 3-oxo-5,6-didehydrosuberyl-CoA/3-oxoadipyl-CoA thiolase: KPNJ2_03019; 2-(1,2-epoxy-1,2-dihydrophenyl)acetyl-CoA isomerase: KPNJ2_03022.
7. 5-Carboxy-2-pentenoyl-CoA <=> (3S)-3-Hydroxyadipyl-CoA. 5-Carboxy-2-pentenoyl-CoA + H2O <=> (3S)-3-Hydroxyadipyl-CoA (R06942, EC 4.2.1.17). Catalysed by enoyl-CoA hydratase: KPNJ2_03023; 3-hydroxyacyl-CoA dehydrogenase / enoyl-CoA hydratase / 3-hydroxybutyryl-CoA epimerase: KPNJ2_01584; 3-hydroxyacyl-CoA dehydrogenase / enoyl-CoA hydratase / 3-hydroxybutyryl-CoA epimerase / enoyl-CoA isomerase: KPNJ2_05210.
8. (3S)-3-Hydroxyadipyl-CoA <=> 3-Oxoadipyl-CoA. (3S)-3-Hydroxyadipyl-CoA + NAD+ <=> 3-Oxoadipyl-CoA + NADH + H+ (R06941, EC 1.1.1.157, 1.1.1.35). Catalysed by 3-hydroxybutyryl-CoA dehydrogenase: KPNJ2_02372, KPNJ2_03021; 3-hydroxyacyl-CoA dehydrogenase / enoyl-CoA hydratase / 3-hydroxybutyryl-CoA epimerase: KPNJ2_01584; 3-hydroxyacyl-CoA dehydrogenase / enoyl-CoA hydratase / 3-hydroxybutyryl-CoA epimerase / enoyl-CoA isomerase: KPNJ2_05210.
9. 3-Oxoadipyl-CoA <=> Succinyl-CoA. Succinyl-CoA + Acetyl-CoA <=> CoA + 3-Oxoadipyl-CoA (R00829, EC 2.3.1.16, 2.3.1.174). Catalysed by acetyl-CoA acyltransferase: KPNJ2_01583, KPNJ2_05211; 3-oxo-5,6-didehydrosuberyl-CoA/3-oxoadipyl-CoA thiolase: KPNJ2_03019.

## Thiamine biosynthesis, prokaryotes, AIR (+ DXP/tyrosine) => TMP/TPP (module M00127, complete in this genome)
1. Sulfur-carrier protein <=> Adenylyl-[sulfur-carrier protein]. Sulfur-carrier protein + ATP <=> Adenylyl-[sulfur-carrier protein] + Diphosphate (R07459, EC 2.7.7.73). Catalysed by sulfur carrier protein ThiS adenylyltransferase: KPNJ2_00433.
2. Adenylyl-[sulfur-carrier protein] <=> Thiocarboxy-[sulfur-carrier protein]. [Enzyme]-S-sulfanylcysteine + Adenylyl-[sulfur-carrier protein] + Reduced acceptor <=> AMP + Thiocarboxy-[sulfur-carrier protein] + [Enzyme]-cysteine + Acceptor (R07461, EC 2.8.1.4). Catalysed by tRNA uracil 4-sulfurtransferase: KPNJ2_04270.
3. New starting compound: L-Tyrosine <=> Iminoglycine. L-Tyrosine + S-Adenosyl-L-methionine + Reduced acceptor <=> Iminoglycine + 4-Cresol + 5'-Deoxyadenosine + L-Methionine + Acceptor (R10246, EC 4.1.99.19). Catalysed by 2-iminoacetate synthase: KPNJ2_00430.
4. 1-Deoxy-D-xylulose 5-phosphate + Iminoglycine + Thiocarboxy-[sulfur-carrier protein] <=> 2-[(2R,5Z)-2-Carboxy-4-methylthiazol-5(2H)-ylidene]ethyl phosphate. 1-Deoxy-D-xylulose 5-phosphate + Iminoglycine + Thiocarboxy-[sulfur-carrier protein] <=> 2-[(2R,5Z)-2-Carboxy-4-methylthiazol-5(2H)-ylidene]ethyl phosphate + Sulfur-carrier protein + 2 H2O (R10247, EC 2.8.1.10). Catalysed by thiazole synthase: KPNJ2_00431.
5. 2-[(2R,5Z)-2-Carboxy-4-methylthiazol-5(2H)-ylidene]ethyl phosphate <=> 2-(2-Carboxy-4-methylthiazol-5-yl)ethyl phosphate. Reaction R09977. No gene is listed for this step.
6. New starting compound: Aminoimidazole ribotide <=> 4-Amino-2-methyl-5-(phosphooxymethyl)pyrimidine. Aminoimidazole ribotide + S-Adenosyl-L-methionine <=> 4-Amino-2-methyl-5-(phosphooxymethyl)pyrimidine + 5'-Deoxyadenosine + L-Methionine + Formate + CO (R03472, EC 4.1.99.17). Catalysed by phosphomethylpyrimidine synthase: KPNJ2_00435.
7. 4-Amino-2-methyl-5-(phosphooxymethyl)pyrimidine <=> 4-Amino-5-hydroxymethyl-2-methylpyrimidine diphosphate. ATP + 4-Amino-2-methyl-5-(phosphooxymethyl)pyrimidine <=> ADP + 4-Amino-5-hydroxymethyl-2-methylpyrimidine diphosphate (R04509, EC 2.7.4.7). Catalysed by hydroxymethylpyrimidine/phosphomethylpyrimidine kinase: KPNJ2_01776.
8. 4-Amino-5-hydroxymethyl-2-methylpyrimidine diphosphate + 2-(2-Carboxy-4-methylthiazol-5-yl)ethyl phosphate <=> Thiamin monophosphate. 4-Amino-5-hydroxymethyl-2-methylpyrimidine diphosphate + 2-(2-Carboxy-4-methylthiazol-5-yl)ethyl phosphate <=> Thiamin monophosphate + Diphosphate + CO2 (R10712, EC 2.5.1.3). Catalysed by thiamine-phosphate pyrophosphorylase: KPNJ2_00434.
9. Thiamin monophosphate <=> Thiamin diphosphate. ATP + Thiamin monophosphate <=> ADP + Thiamin diphosphate (R00617, EC 2.7.4.16). Catalysed by thiamine-monophosphate kinase: KPNJ2_04276.

## Deoxyribonucleotide biosynthesis, ADP/GDP/CDP/UDP => dATP/dGTP/dCTP/dUTP (module M00053, complete in this genome)
1. ADP <=> dADP. dADP + Thioredoxin disulfide + H2O <=> Thioredoxin + ADP (R02017, EC 1.17.4.1). Catalysed by ribonucleoside-diphosphate reductase alpha chain: KPNJ2_01263, KPNJ2_01675; ribonucleoside-diphosphate reductase beta chain: KPNJ2_01262, KPNJ2_01674.
2. dADP <=> dATP. ATP + dADP <=> ADP + dATP (R01137, EC 2.7.4.6). Catalysed by nucleoside-diphosphate kinase: KPNJ2_01457.
3. New starting compound: GDP <=> dGDP. dGDP + Thioredoxin disulfide + H2O <=> GDP + Thioredoxin (R02019, EC 1.17.4.1). Catalysed by ribonucleoside-diphosphate reductase alpha chain: KPNJ2_01263, KPNJ2_01675; ribonucleoside-diphosphate reductase beta chain: KPNJ2_01262, KPNJ2_01674.
4. dGDP <=> dGTP. ATP + dGDP <=> ADP + dGTP (R01857, EC 2.7.4.6). Catalysed by nucleoside-diphosphate kinase: KPNJ2_01457.
5. New starting compound: CDP <=> dCDP. dCDP + Thioredoxin disulfide + H2O <=> Thioredoxin + CDP (R02024, EC 1.17.4.1). Catalysed by ribonucleoside-diphosphate reductase alpha chain: KPNJ2_01263, KPNJ2_01675; ribonucleoside-diphosphate reductase beta chain: KPNJ2_01262, KPNJ2_01674.
6. dCDP <=> dCTP. ATP + dCDP <=> ADP + dCTP (R02326, EC 2.7.4.6). Catalysed by nucleoside-diphosphate kinase: KPNJ2_01457.
7. New starting compound: UDP <=> dUDP. dUDP + Thioredoxin disulfide + H2O <=> Thioredoxin + UDP (R02018, EC 1.17.4.1). Catalysed by ribonucleoside-diphosphate reductase alpha chain: KPNJ2_01263, KPNJ2_01675; ribonucleoside-diphosphate reductase beta chain: KPNJ2_01262, KPNJ2_01674.
8. dUDP <=> dUTP. ATP + dUDP <=> ADP + dUTP (R02331, EC 2.7.4.6). Catalysed by nucleoside-diphosphate kinase: KPNJ2_01457.

## Gluconeogenesis, oxaloacetate => fructose-6P (module M00003, complete in this genome)
1. Oxaloacetate <=> Phosphoenolpyruvate. ATP + Oxaloacetate <=> ADP + Phosphoenolpyruvate + CO2 (R00341, EC 4.1.1.49). Catalysed by phosphoenolpyruvate carboxykinase (ATP): KPNJ2_00362, KPNJ2_02109.
2. Phosphoenolpyruvate <=> 2-Phospho-D-glycerate. Reaction R00658 (KPNJ2_01146), as in step 9 of module M00001.
3. 2-Phospho-D-glycerate <=> 3-Phospho-D-glycerate. Reaction R01518 (KPNJ2_03812, KPNJ2_00160, KPNJ2_04704), as in step 8 of module M00001.
4. 3-Phospho-D-glycerate <=> 3-Phospho-D-glyceroyl phosphate. Reaction R01512 (KPNJ2_00914), as in step 7 of module M00001.
5. 3-Phospho-D-glyceroyl phosphate <=> D-Glyceraldehyde 3-phosphate. Reaction R01061 (KPNJ2_02742, KPNJ2_02992, KPNJ2_03316), as in step 6 of module M00001.
6. D-Glyceraldehyde 3-phosphate <=> Glycerone phosphate. Reaction R01015 (KPNJ2_00110), as in step 5 of module M00001.
7. Glycerone phosphate + D-Glyceraldehyde 3-phosphate <=> D-Fructose 1,6-bisphosphate. Reaction R01068 (KPNJ2_00915, KPNJ2_04300, KPNJ2_05358, KPNJ2_01777), as in step 4 of module M00001.
8. D-Fructose 1,6-bisphosphate <=> D-Fructose 6-phosphate. D-Fructose 1,6-bisphosphate + H2O <=> D-Fructose 6-phosphate + Orthophosphate (R00762, EC 3.1.3.11). Catalysed by fructose-1,6-bisphosphatase II: KPNJ2_00114; fructose-1,6-bisphosphatase I: KPNJ2_04951.

## Benzoate degradation, benzoate => catechol / methylbenzoate => methylcatechol (module M00551, complete in this genome)
1. Benzoate <=> (1R,6S)-1,6-Dihydroxycyclohexa-2,4-diene-1-carboxylate. Benzoate + NADH + H+ + Oxygen <=> (1R,6S)-1,6-Dihydroxycyclohexa-2,4-diene-1-carboxylate + NAD+ (R05621, EC 1.14.12.10). Catalysed by benzoate/toluate 1,2-dioxygenase subunit alpha: KPNJ2_02560; benzoate/toluate 1,2-dioxygenase subunit beta: KPNJ2_02561; benzoate/toluate 1,2-dioxygenase reductase component: KPNJ2_02562.
2. (1R,6S)-1,6-Dihydroxycyclohexa-2,4-diene-1-carboxylate <=> Catechol. (1R,6S)-1,6-Dihydroxycyclohexa-2,4-diene-1-carboxylate + NAD+ <=> Catechol + NADH + CO2 + H+ (R00813, EC 1.3.1.25). Catalysed by dihydroxycyclohexadiene carboxylate dehydrogenase: KPNJ2_02563.
3. New starting compound: Toluate <=> cis-1,2-Dihydroxy-4-methylcyclohexa-3,5-diene-1-carboxylate. Toluate + Oxygen + NADH + H+ <=> cis-1,2-Dihydroxy-4-methylcyclohexa-3,5-diene-1-carboxylate + NAD+ (R05290, EC 1.14.12.-). Catalysed by benzoate/toluate 1,2-dioxygenase subunit alpha: KPNJ2_02560; benzoate/toluate 1,2-dioxygenase subunit beta: KPNJ2_02561; benzoate/toluate 1,2-dioxygenase reductase component: KPNJ2_02562.
4. cis-1,2-Dihydroxy-4-methylcyclohexa-3,5-diene-1-carboxylate <=> 4-Methylcatechol. cis-1,2-Dihydroxy-4-methylcyclohexa-3,5-diene-1-carboxylate + NAD+ <=> 4-Methylcatechol + CO2 + NADH + H+ (R05292, EC 1.3.1.67). Catalysed by dihydroxycyclohexadiene carboxylate dehydrogenase: KPNJ2_02563.
5. New starting compound: o-Toluate <=> 1,2-Dihydroxy-6-methylcyclohexa-3,5-dienecarboxylate. o-Toluate + Oxygen + NADH + H+ <=> 1,2-Dihydroxy-6-methylcyclohexa-3,5-dienecarboxylate + NAD+ (R05428, EC 1.14.12.-). Catalysed by benzoate/toluate 1,2-dioxygenase subunit alpha: KPNJ2_02560; benzoate/toluate 1,2-dioxygenase subunit beta: KPNJ2_02561; benzoate/toluate 1,2-dioxygenase reductase component: KPNJ2_02562.
6. 1,2-Dihydroxy-6-methylcyclohexa-3,5-dienecarboxylate <=> 2,3-Dihydroxytoluene. 1,2-Dihydroxy-6-methylcyclohexa-3,5-dienecarboxylate + NAD+ <=> 2,3-Dihydroxytoluene + NADH + CO2 + H+ (R05314, EC 1.3.1.68). Catalysed by dihydroxycyclohexadiene carboxylate dehydrogenase: KPNJ2_02563.
7. New starting compound: m-Methylbenzoate <=> 1,6-Dihydroxy-5-methylcyclohexa-2,4-dienecarboxylate. m-Methylbenzoate + NADH + Oxygen + H+ <=> 1,6-Dihydroxy-5-methylcyclohexa-2,4-dienecarboxylate + NAD+ (R05665, EC 1.14.12.-). Catalysed by benzoate/toluate 1,2-dioxygenase subunit alpha: KPNJ2_02560; benzoate/toluate 1,2-dioxygenase subunit beta: KPNJ2_02561; benzoate/toluate 1,2-dioxygenase reductase component: KPNJ2_02562.
8. 1,6-Dihydroxy-5-methylcyclohexa-2,4-dienecarboxylate <=> 2,3-Dihydroxytoluene. 1,6-Dihydroxy-5-methylcyclohexa-2,4-dienecarboxylate + NAD+ <=> 2,3-Dihydroxytoluene + CO2 + NADH + H+ (R05309, EC 1.3.1.-). Catalysed by dihydroxycyclohexadiene carboxylate dehydrogenase: KPNJ2_02563.

## Siroheme biosynthesis, glutamyl-tRNA => siroheme (module M00846, complete in this genome)
1. L-Glutamyl-tRNA(Glu) <=> (S)-4-Amino-5-oxopentanoate. Reaction R04109 (KPNJ2_02168), as in step 2 of module M00121.
2. (S)-4-Amino-5-oxopentanoate <=> 5-Aminolevulinate. Reaction R02272 (KPNJ2_04503), as in step 3 of module M00121.
3. 5-Aminolevulinate <=> Porphobilinogen. Reaction R00036 (KPNJ2_04336), as in step 4 of module M00121.
4. Porphobilinogen <=> Hydroxymethylbilane. Reaction R00084 (KPNJ2_05248), as in step 5 of module M00121.
5. Hydroxymethylbilane <=> Uroporphyrinogen III. Reaction R03165 (KPNJ2_05249), as in step 6 of module M00121.
6. Uroporphyrinogen III <=> Precorrin 2. 2 S-Adenosyl-L-methionine + Uroporphyrinogen III <=> 2 S-Adenosyl-L-homocysteine + Precorrin 2 (R03194, EC 2.1.1.107). Catalysed by uroporphyrin-III C-methyltransferase / precorrin-2 dehydrogenase / sirohydrochlorin ferrochelatase: KPNJ2_00383, KPNJ2_01155; uroporphyrin-III C-methyltransferase: KPNJ2_05250.
7. Precorrin 2 <=> Sirohydrochlorin. Precorrin 2 + NAD+ <=> Sirohydrochlorin + NADH + H+ (R03947, EC 1.3.1.76). Catalysed by uroporphyrin-III C-methyltransferase / precorrin-2 dehydrogenase / sirohydrochlorin ferrochelatase: KPNJ2_00383, KPNJ2_01155.
8. Sirohydrochlorin <=> Siroheme. Siroheme + 2 H+ <=> Fe2+ + Sirohydrochlorin (R02864, EC 4.99.1.4). Catalysed by uroporphyrin-III C-methyltransferase / precorrin-2 dehydrogenase / sirohydrochlorin ferrochelatase: KPNJ2_00383, KPNJ2_01155.

## Ubiquinone biosynthesis, O2-independent, prokaryotes, chorismate (+ polyprenyl-PP) => ubiquinol (module M00989, complete in this genome)
1. Chorismate <=> 4-Hydroxybenzoate. Reaction R01302 (KPNJ2_05163), as in step 1 of module M00117.
2. 4-Hydroxybenzoate + all-trans-Polyprenyl diphosphate <=> 4-Hydroxy-3-polyprenylbenzoate. Reaction R05000 (KPNJ2_05162), as in step 2 of module M00117.
3. 4-Hydroxy-3-polyprenylbenzoate <=> 2-Polyprenylphenol. Reaction R04985 (KPNJ2_05213, KPNJ2_01172, KPNJ2_01607), as in step 3 of module M00117.
4. 2-Polyprenylphenol <=> 2-Polyprenyl-6-hydroxyphenol. 2-Polyprenylphenol + Prephenate + Acceptor <=> 2-Polyprenyl-6-hydroxyphenol + Phenylpyruvate + CO2 + Reduced acceptor (R13439, EC 1.97.1.15). Catalysed by 2-(all-trans-polyprenyl)phenol 6-hydroxylase (prephenate) UbiU: KPNJ2_00624; 2-(all-trans-polyprenyl)phenol 6-hydroxylase (prephenate) UbiV: KPNJ2_00623.
5. 2-Polyprenyl-6-hydroxyphenol <=> 2-Polyprenyl-6-methoxyphenol. Reaction R08769 (KPNJ2_01676), as in step 5 of module M00117.
6. 2-Polyprenyl-6-methoxyphenol <=> 2-Methoxy-6-all-trans-polyprenyl-1,4-benzoquinol. 2-Polyprenyl-6-methoxyphenol + Prephenate + Acceptor <=> 2-Methoxy-6-all-trans-polyprenyl-1,4-benzoquinol + Phenylpyruvate + CO2 + Reduced acceptor (R13440, EC 1.97.1.15). Catalysed by 2-(all-trans-polyprenyl)phenol 6-hydroxylase (prephenate) UbiU: KPNJ2_00624; 2-(all-trans-polyprenyl)phenol 6-hydroxylase (prephenate) UbiV: KPNJ2_00623.
7. 2-Methoxy-6-all-trans-polyprenyl-1,4-benzoquinol <=> 5-Methoxy-2-methyl-3-(all-trans-polyprenyl)benzene-1,4-diol. Reaction R09737 (KPNJ2_05222), as in step 7 of module M00117.
